213810.4 (emmamglass/ProbioticsAndWomensHealth): Purine metabolism
Organism: Ruminococcus champanellensis 18P13 = JCM 17042
68 reactions and 71 genes.
The model file names no subsystems; reactions are grouped by the subsystem or pathway that their identifiers have in BiGG, VMH, KEGG or MetaCyc, so a group may be only a fragment of its pathway.
The model names genes by KEGG entries, such as rru:Rru_A0650. These are probably homologs, not this organism's own genes.

1. Guanine Deaminase, EC 3.5.4.3
   H2O + Guanine + H+ => NH3 + XAN  (cytosol)
   Genes: rru:Rru_A0650

2. Xanthosine:Orthophosphate Ribosyltransferase, EC 2.4.2.-, 2.4.2.1
   XAN + Ribose 1-phosphate => Xanthosine + Phosphate  (cytosol)
   Genes: rch:RUM_23680

3. Xmp:Pyrophosphate Phosphoribosyltransferase, EC 2.4.2.22, 2.4.2.8
   PRPP + XAN => XMP + PPi + H+  (cytosol)
   Genes: rch:RUM_16250

4. Xanthosine 5'-Phosphate Phosphohydrolase, EC 3.1.3.5
   H2O + XMP => Phosphate + Xanthosine  (cytosol)
   Genes: gpa:GPA_27650 or rch:RUM_20660

5. IMP dehydrogenase, EC 1.1.1.205
   H2O + NAD + IMP <=> NADH + H+ + XMP  (cytosol)
   Genes: rch:RUM_02120

6. Gmp Synthetase, EC 6.3.4.1, 6.3.5.2
   ATP + NH3 + XMP => PPi + AMP + 3 H+ + GMP  (cytosol)
   Genes: rch:RUM_12060

7. 5'-AMP nucleotidase, EC 3.1.3.5
   H2O + GMP <=> Phosphate + Guanosine  (cytosol)
   Genes: gpa:GPA_27650 or rch:RUM_20660

8. Guanylate Kinase, EC 2.7.4.8
   ATP + H+ + GMP <=> ADP + GDP  (cytosol)
   Genes: rch:RUM_08350

9. GMP synthase, EC 6.3.5.2
   H2O + ATP + L-Glutamine + XMP => PPi + AMP + L-Glutamate + 3 H+ + GMP  (cytosol)
   Genes: rch:RUM_12060

10. Deoxyguanosine:orthophosphate ribosyltransferase, EC 2.4.2.1, 2.4.2.4
   deoxyribose-1-phosphate + Guanine => Deoxyguanosine + Phosphate  (cytosol)
   Genes: rch:RUM_23680

11. dGTP triphosphohydrolase, EC 3.1.5.1
   H2O + dGTP <=> Deoxyguanosine + H+ + Triphosphate  (cytosol)
   Genes: rch:RUM_00590

12. Deoxyinosine:orthophosphate ribosyltransferase, EC 2.4.2.1, 2.4.2.4
   HYXN + deoxyribose-1-phosphate => Deoxyinosine + Phosphate  (cytosol)
   Genes: rch:RUM_23680

13. Urate,Nadh:Oxygen Oxidoreductase (5-Hydroxyisourate Forming), EC 1.14.13.113
   O2 + Urate + NADH + H+ => 5-Hydroxyisourate + H2O + NAD  (cytosol)
   Genes: kgy:EHF36_08190

14. Hypoxanthine Phosphoribosyltransferase, EC 2.4.2.8
   PRPP + HYXN => IMP + PPi + H+  (cytosol)
   Genes: rch:RUM_16250

15. 5'-AMP nucleotidase, EC 3.1.3.5, 3.1.3.99
   H2O + IMP <=> Phosphate + Inosine  (cytosol)
   Genes: gpa:GPA_27650 or rch:RUM_20660

16. ADENYLOSUCCINATE-SYNTHASE-RXN, EC 6.3.4.4
   GTP + L-Aspartate + IMP => Adenylosuccinate + Phosphate + GDP + 2 H+  (cytosol)
   Genes: rch:RUM_07200

17. 6-N-(1,2-dicarboxyethyl)AMP AMP-lyase, EC 4.3.2.2
   Adenylosuccinate <=> AMP + Fumarate  (cytosol)
   Genes: rch:RUM_02680

18. 6-N-(1,2-Dicarboxyethyl)Amp Amp-Lyase, EC 4.3.2.2
   SAICAR <=> Fumarate + AICAR  (cytosol)
   Genes: rch:RUM_02680

19. 10-Formyltetrahydrofolate:5'-phosphoribosyl-5-amino-4-, EC 2.1.2.3
   10-Formyltetrahydrofolate + AICAR <=> Tetrahydrofolate + FAICAR  (cytosol)
   Genes: rch:RUM_18650

20. Phosphoribosylglycinamide Formyltransferase, EC 2.1.2.2
   10-Formyltetrahydrofolate + GAR <=> H+ + Tetrahydrofolate + N-Formyl-GAR  (cytosol)
   Genes: rch:RUM_18630

21. Phosphoribosylformylglycinamidine Synthase, EC 6.3.5.3
   N-Formyl-GAR + H2O + ATP + L-Glutamine => ADP + Phosphate + L-Glutamate + H+ + 5'-Phosphoribosylformylglycinamidine  (cytosol)
   Genes: hco:LOKO_01542 or rch:RUM_04840

22. Phosphoribosylformylglycinamidine Cyclo-Ligase, EC 6.3.3.1
   5'-Phosphoribosylformylglycinamidine + ATP <=> AIR + ADP + Phosphate + H+  (cytosol)
   Genes: clt:CM240_2724 or bpro:PMF13cell1_05378 or rch:RUM_18620

23. 1-(5-Phospho-D-ribosyl)-5-amino-4-imidazolecarboxylate carboxy-lyase, EC 4.1.1.21
   5'-Phosphoribosyl-4-carboxy-5-aminoimidazole + H+ <=> CO2 + AIR  (cytosol)

24. IMP 1,2-hydrolase (decyclizing), EC 2.1.2.3, 3.5.4.10
   FAICAR => H2O + IMP  (cytosol)
   Genes: rch:RUM_18640 or rch:RUM_18650

25. Diphosphate 5-Phospho-Alpha-D-Ribosyltransferase, EC 2.4.2.22, 2.4.2.7, 2.4.2.8
   PRPP + Guanine => GMP + PPi + H+  (cytosol)
   Genes: rch:RUM_16250 or spos:DV702_10480 or rch:RUM_11220

26. Sulfate Adenylyltransferase, EC 2.7.7.4
   APS + PPi => Sulfate + ATP  (cytosol)
   Genes: brk:CWS35_01960 or bob:GN304_01215 or mmc:Mmcs_0387 or gsu:GSU1718 or nio:NITINOP_1277 or ctyk:CTK_C12920

27. Adenylylsulfate Kinase, EC 2.7.1.25
   ATP + APS <=> 3-phosphoadenylylsulfate + ADP + H+  (cytosol)
   Genes: brk:CWS35_01960 or bob:GN304_01215 or mmc:Mmcs_0387 or nio:NITINOP_1277 or ctyk:CTK_C12920

28. 3.6.4.9-RXN, EC 3.6.1.15, 3.6.1.3, 3.6.1.5
   H2O + ATP => ADP + Phosphate + H+  (cytosol)
   Genes: saf:SULAZ_1426 or pse:NH8B_1088 or cmq:B840_02390 or rch:RUM_05730 or ccoh:SAMEA4530647_0727 or rob:CK5_00360 or aaxa:NCTC10138_00241 or amu:Amuc_0571 or dsy:DSY0154 or rch:RUM_22650 or dvl:Dvul_0060 or pof:GS400_16150

29. Phosphoribosylaminoimidazole-Succinocarboxamide Synthetase, EC 6.3.2.6
   5'-Phosphoribosyl-4-carboxy-5-aminoimidazole + ATP + L-Aspartate => SAICAR + ADP + Phosphate + 2 H+  (cytosol)
   Genes: rch:RUM_18590

30. APS:ATP adenylyltransferase, EC 2.7.7.53
   ATP + APS => Sulfate + H+ + AppppA  (cytosol)
   Genes: pfi:PFC_04760

31. Bis(5'-Nucleosyl)-Tetraphosphatase (Symmetrical), EC 3.6.1.41
   AppppA + H2O <=> 2 ADP  (cytosol)
   Genes: bha:BH2845

32. P1,P4-Bis(5'-Adenosyl)-Tetraphosphate Adenylohydrolase, EC 3.6.1.17, 3.6.1.61
   H2O + AppppA <=> ATP + AMP + H+  (cytosol)
   Genes: rch:RUM_04020

33. ADP:ATP adenylyltransferase, EC 2.7.7.53
   ATP + ADP => Phosphate + H+ + AppppA  (cytosol)
   Genes: pfi:PFC_04760

34. 1-(5'-Phosphoribosyl)-5-Amino-4-Imidazolecarboxamide:Pyrophosphate Phosphoribosyltransferase, EC 2.4.2.7
   5-Amino-4-imidazolecarboxyamide + PRPP => AICAR + PPi + H+  (cytosol)
   Genes: spos:DV702_10480 or rch:RUM_11220

35. 2'-Deoxyinosine-5'-triphosphate pyrophosphohydrolase, EC 3.6.1.-, 3.6.1.19
   dITP + H2O => dIMP + PPi + 2 H+  (cytosol)
   Genes: ntr:B0W44_04475 or pbq:C3V37_07720 or rch:RUM_12970

36. GTP diphosphohydrolase (diphosphate-forming), EC 3.6.1.19, 3.6.1.8
   H2O + GTP => PPi + 2 H+ + GMP  (cytosol)
   Genes: ntr:B0W44_04475 or pbq:C3V37_07720 or amu:Amuc_0571 or rch:RUM_12970

37. Inosine 5'-triphosphate pyrophosphohydrolase, EC 3.6.1.-, 3.6.1.19, 3.6.1.8
   ITP + H2O => PPi + 2 H+ + IMP  (cytosol)
   Genes: ntr:B0W44_04475 or pbq:C3V37_07720 or amu:Amuc_0571 or rch:RUM_12970

38. 5'-Nucleotidase, EC 3.1.3.5
   H2O + AMP => Phosphate + Adenosine  (cytosol)
   Genes: gpa:GPA_27650 or rch:RUM_20660

39. Purine Nucleoside Phosphorylase, EC 2.4.2.1
   Adenosine + Phosphate <=> Adenine + Ribose 1-phosphate  (cytosol)
   Genes: rch:RUM_23680

40. Deoxyadenosine:orthophosphate ribosyltransferase, EC 2.4.2.1
   Adenine + deoxyribose-1-phosphate => Deoxyadenosine + Phosphate  (cytosol)
   Genes: rch:RUM_23680

41. ADENPRIBOSYLTRAN-RXN, EC 2.4.2.7, 2.4.2.8
   PRPP + Adenine => PPi + AMP + H+  (cytosol)
   Genes: rch:RUM_16250 or spos:DV702_10480 or rch:RUM_11220

42. Inosine:Phosphate Alpha-D-Ribosyltransferase, EC 2.4.2.1, 2.4.2.15
   HYXN + Ribose 1-phosphate => Inosine + Phosphate  (cytosol)
   Genes: rch:RUM_23680

43. Purine Nucleoside Phosphorylase, EC 2.4.2.1, 2.4.2.15
   Guanine + Ribose 1-phosphate => Guanosine + Phosphate  (cytosol)
   Genes: rch:RUM_23680

44. 2'-Deoxyadenosine 5'-monophosphate phosphohydrolase, EC 3.1.3.5
   dAMP + H2O => Phosphate + Deoxyadenosine  (cytosol)
   Genes: gpa:GPA_27650 or rch:RUM_20660

45. Adenylate Cyclase, Nucleus, EC 4.6.1.1
   ATP => PPi + H+ + cAMP  (cytosol)
   Genes: len:LEP3755_10520 or rhl:LPU83_pLPU83d0820 or aba:Acid345_2395 or mlg:CWB41_11695 or arp:NIES39_E02730 or msl:Msil_1887 or lfs:HFV01_24045 or dba:Dbac_0632 or ter:Tery_3412 or rrs:RoseRS_2694

46. Adenosine 3',5'-Phosphate 5'-Nucleotidohydrolase, Nucleus, EC 3.1.4.17, 3.1.4.53
   cAMP + H2O => AMP + H+  (cytosol)
   Genes: mmil:sm9_0626 or ccoh:SAMEA4530647_0482

47. Guanylate Cyclase, Nucleus, EC 4.6.1.1, 4.6.1.2
   GTP => cGMP + PPi + H+  (cytosol)
   Genes: len:LEP3755_10520 or rhl:LPU83_pLPU83d0820 or aba:Acid345_2395 or mlg:CWB41_11695 or arp:NIES39_E02730 or msl:Msil_1887 or lfs:HFV01_24045 or dba:Dbac_0632 or ter:Tery_3412 or rrs:RoseRS_2694

48. Glutamine Ribosylpyrophosphate 5-Phosphate Amidotransferase, EC 2.4.2.14
   H2O + L-Glutamine + PRPP => 5-Phosphoribosylamine + PPi + L-Glutamate + H+  (cytosol)
   Genes: rch:RUM_18600 or hyt:HXX25_03730 or rus:RBI_II00080

49. Phosphoribosylglycinamide Synthetase, EC 6.3.4.13
   ATP + Glycine + 5-Phosphoribosylamine => ADP + Phosphate + H+ + GAR  (cytosol)
   Genes: rch:RUM_18660

50. GTP:pyruvate 2-O-phosphotransferase, EC 2.7.1.40
   GDP + Phosphoenolpyruvate + H+ <=> Pyruvate + GTP  (cytosol)
   Genes: rch:RUM_21920

51. dATP:pyruvate O2-phosphotransferase, EC 2.7.1.40
   Phosphoenolpyruvate + H+ + dGDP <=> Pyruvate + dGTP  (cytosol)
   Genes: rch:RUM_21920

52. dATP:pyruvate 2-O-phosphotransferase, EC 2.7.1.40
   Phosphoenolpyruvate + H+ + dADP <=> Pyruvate + dATP  (cytosol)
   Genes: rch:RUM_21920

53. 2'-Deoxyguanosine 5'-triphosphate diphosphohydrolase, EC 3.6.1.-, 3.6.1.19
   dGTP + H2O => dGMP + PPi + 2 H+  (cytosol)
   Genes: ntr:B0W44_04475 or pbq:C3V37_07720 or rch:RUM_12970

54. 2'-Deoxyguanosine 5'-monophosphate phosphohydrolase, EC 3.1.3.5
   H2O + dGMP => Phosphate + Deoxyguanosine  (cytosol)
   Genes: gpa:GPA_27650 or rch:RUM_20660

55. Dgmp Phosphotransferase, EC 2.7.4.12, 2.7.4.8
   ATP + H+ + dGMP <=> ADP + dGDP  (cytosol)
   Genes: rch:RUM_08350

56. 2'-Deoxyguanosine 5'-diphosphate:oxidized-thioredoxin, EC 1.17.4.1
   GDP + trdrd <=> H2O + dGDP + trdox  (cytosol)
   Genes: fac:FACI_IFERC01G0651

57. 2'-Deoxyadenosine 5'-diphosphate:oxidized-thioredoxin, EC 1.17.4.1
   ADP + trdrd <=> H2O + dADP + trdox  (cytosol)
   Genes: fac:FACI_IFERC01G0651

58. Atp:Damp Phosphotransferase, EC 2.7.4.11, 2.7.4.3
   ATP + H+ + dAMP <=> ADP + dADP  (cytosol)
   Genes: rch:RUM_14880

59. Adp-Ribose Pyrophosphatase, EC 3.6.1.-, 3.6.1.13, 3.6.1.21
   ADPribose + H2O => AMP + 2 H+ + ribose-5-phosphate  (cytosol)
   Genes: rch:RUM_09890

60. ATP Pyrophosphatase, EC 3.6.1.8
   H2O + ATP => PPi + AMP + 2 H+  (cytosol)
   Genes: amu:Amuc_0571

61. Gtp Diphosphokinase, EC 2.7.6.5
   ATP + GTP <=> AMP + 2 H+ + Guanosine 5'-triphosphate,3'-diphosphate  (cytosol)
   Genes: rch:RUM_06650

62. Guanosine-5'-Triphosphate,3'-Diphosphate Pyrophosphatase, EC 3.6.1.11, 3.6.1.40
   Guanosine 5'-triphosphate,3'-diphosphate + H2O => Guanosine 3',5'-bis(diphosphate) + Phosphate + H+  (cytosol)
   Genes: tav:G4V39_10830 or tid:Thein_0147

63. Guanosine-3',5'-bis(diphosphate) 3'-pyrophosphohydrolase, EC 3.1.7.2
   H2O + Guanosine 3',5'-bis(diphosphate) => PPi + GDP  (cytosol)
   Genes: rch:RUM_06650

64. 5-carboxyamino-1-(5-phospho-D-ribosyl)imidazole carboxymutase, EC 5.4.99.18
   5'-Phosphoribosyl-4-carboxy-5-aminoimidazole => 5-phosphoribosyl-5-carboxyaminoimidazole + H+  (cytosol)
   Genes: rch:RUM_18580

65. Adenylokinase, EC 2.7.4.3
   ATP + AMP + H+ <=> 2 ADP  (cytosol)
   Genes: rch:RUM_14880

66. P1,P4-Bis(5'-nucleosyl)-tetraphosphate nucleotidohydrolase, EC 3.6.1.17
   XppppX + H2O => H+ + XMP + XTP  (cytosol)
   Genes: rch:RUM_04020

67. XTP pyrophosphohydrolase, EC 3.6.1.-, 3.6.1.19, 3.6.1.66
   XTP + H2O => PPi + 2 H+ + XMP  (cytosol)
   Genes: ntr:B0W44_04475 or pbq:C3V37_07720 or rch:RUM_12970

68. Bis(5'-Nucleosyl)-Tetraphosphatase (Asymmetrical), EC 3.6.1.17
   GppppG + H2O => GTP + H+ + GMP  (cytosol)
   Genes: rch:RUM_04020